Organism: Saccharomyces cerevisiae S288C
Source: YMDB

## Proteins
Probable 1-acyl-sn-glycerol-3-phosphate acyltransferase (SLC1, YDL052C, P33333); Glycerol-3-phosphate O-acyltransferase 1 (GPT1, YBL011W, P32784); Glycerol-3-phosphate O-acyltransferase 2 (GPT2, YKR067W, P36148); Lysophospholipid acyltransferase (ALE1, YOR175C, Q08548); CDP-diacylglycerol--glycerol-3-phosphate 3-phosphatidyltransferase (PGS1, YCL004W, P25578); Phosphatidate cytidylyltransferase (CDS1, YBR029C, P38221); Cardiolipin synthase (CRD1, YDL142C, Q07560); Lipase 5 (TGL5, YOR081C, Q12043); Lipase 4 (TGL4, YKR089C, P36165); Phosphatidylglycerophosphatase GEP4, mitochondrial (GEP4, YHR100C, P38812); Taz1p (N1NWI7); Cld1p (N1P9W4); Mitochondrial distribution and morphology protein 35 (MDM35, YKL053C-A, O60200); Mitochondrial distribution and morphology protein 10 (MDM10, YAL010C, P18409); Maintenance of mitochondrial morphology protein 1 (MMM1, YLL006W, P41800); Mitochondrial distribution and morphology protein 34 (MDM34, YGL219C, P53083); Phosphatidate cytidylyltransferase, mitochondrial (TAM41, YGR046W, P53230); Protein UPS1, mitochondrial (UPS1, YLR193C, Q05776); Lysophosphatidic acid:oleoyl-CoA acyltransferase 1 (LOA1, YPR139C, Q06508); Mitochondrial distribution and morphology protein 12 (MDM12, YOL009C, Q92328)

## Metabolites
Coenzyme A; Glycerol 3-phosphate; Pyrophosphate; LPA(16:0/0:0); Cytidine triphosphate; Palmityl-CoA; Dihydroxyacetone phosphate; Cytidine monophosphate; NADPH; NADP; hexadec-2-enoyl-CoA; palmitoyl-CoA; hydron; water; phosphate; PA(16:0/16:1(9Z)); CL(10:0/14:1(11Z)/20:0/22:0); 1-MLCL(0:0/16:0/16:0/16:0); 2-MLCL(16:0/16:0/16:0/0:0); CDP-DG(10:0/14:1(11Z)); CDP-DG(20:0/22:0); PA(10:0/14:1(11Z)); PGP(16:0/16:0); PG(16:0/16:0); Glycerone phosphate

## Reactions of these enzymes among the pathway's metabolites
1. PA(10:0/14:1(11Z)) + Hydrogen Ion + Cytidine triphosphate => Pyrophosphate + CDP-DG(10:0/14:1(11Z)); enzyme: Phosphatidate cytidylyltransferase (CDS1), Phosphatidate cytidylyltransferase, mitochondrial (TAM41)
2. CDP-DG(10:0/14:1(11Z)) + Glycerol 3-phosphate => PGP(16:0/16:0) + Hydrogen Ion + Cytidine monophosphate; enzyme: CDP-diacylglycerol--glycerol-3-phosphate 3-phosphatidyltransferase (PGS1)
3. PGP(16:0/16:0) + water => phosphate + PG(16:0/16:0); enzyme: Phosphatidylglycerophosphatase GEP4, mitochondrial (GEP4)
4. PG(16:0/16:0) + CDP-DG(20:0/22:0) => Cytidine monophosphate + Hydrogen Ion + CL(10:0/14:1(11Z)/20:0/22:0); enzyme: Cardiolipin synthase (CRD1)
5. CL(10:0/14:1(11Z)/20:0/22:0) => 1-MLCL(0:0/16:0/16:0/16:0); enzyme: Cld1p (N1P9W4)
6. 2-MLCL(16:0/16:0/16:0/0:0) => CL(10:0/14:1(11Z)/20:0/22:0); enzyme: Taz1p (N1NWI7)

Pathway: Cardiolipin Biosynthesis CL(10:0/14:1(11Z)/20:0/22:0) (PW004430)